One subsystem of Lactobacillus heilongjiangensis DSM 28069 (Tjmoutinho/Lactobacillus), a genome-scale metabolic model of Companilactobacillus heilongjiangensis: 21 reactions and 23 genes.
The model file names no subsystems; reactions are grouped by the subsystem or pathway that their identifiers have in BiGG, VMH, KEGG or MetaCyc, so a group may be only a fragment of its pathway.

1. ATP:L-aspartate 4-phosphotransferase, EC 2.7.2.4
   ATP + L-Aspartate <-> ADP + 4-Phospho-L-aspartate  (cytosol)
   Genes: (1074467_._3_._peg_._2080 or 1074467_._3_._peg_._91) or 1074467_._3_._peg_._320

2. L-Aspartate-4-semialdehyde:NADP+ oxidoreductase (phosphorylating), EC 1.2.1.11
   NADPH + H+ + 4-Phospho-L-aspartate -> NADP + Phosphate + L-Aspartate4-semialdehyde  (cytosol)
   Genes: 1074467_._3_._peg_._2087 or 1074467_._3_._peg_._2087

3. L-Homoserine:NAD+ oxidoreductase, EC 1.1.1.3
   NAD + L-Homoserine <-> NADH + H+ + L-Aspartate4-semialdehyde  (cytosol)
   Genes: 1074467_._3_._peg_._92 or 1074467_._3_._peg_._92

4. L-Homoserine:NADP+ oxidoreductase, EC 1.1.1.3
   NADP + L-Homoserine <-> NADPH + H+ + L-Aspartate4-semialdehyde  (cytosol)
   Genes: 1074467_._3_._peg_._92 or 1074467_._3_._peg_._92

5. ATP:(R)-glycerate 3-phosphotransferase, EC 2.7.1.31
   ATP + Glycerate <-> ADP + H+ + 3-Phosphoglycerate  (cytosol)
   Genes: 1074467_._3_._peg_._502

6. 3-Phospho-D-glycerate:NAD+ 2-oxidoreductase, EC 1.1.1.95
   NAD + 3-Phosphoglycerate <-> NADH + H+ + 3-Phosphonooxypyruvate  (cytosol)
   Genes: 1074467_._3_._peg_._756 or 1074467_._3_._peg_._827

7. 3-Phosphoserine:2-oxoglutarate aminotransferase, EC 2.6.1.52
   2-Oxoglutarate + phosphoserine <-> L-Glutamate + 3-Phosphonooxypyruvate  (cytosol)
   Genes: 1074467_._3_._peg_._755

8. D-Glycerate:NADP+ 2-oxidoreductase, EC 1.1.1.79, 1.1.1.81
   NADP + Glycerate <-> NADPH + H+ + Hydroxypyruvate  (cytosol)
   Genes: 1074467_._3_._peg_._399 or 1074467_._3_._peg_._399

9. D-Glycerate:NAD+ 2-oxidoreductase, EC 1.1.1.26, 1.1.1.29, 1.1.1.81
   NAD + Glycerate <-> NADH + H+ + Hydroxypyruvate  (cytosol)
   Genes: 1074467_._3_._peg_._399 or 1074467_._3_._peg_._399 or 1074467_._3_._peg_._399

10. ATP:L-homoserine O-phosphotransferase, EC 2.7.1.39
   ATP + L-Homoserine <-> ADP + H+ + O-Phospho-L-homoserine  (cytosol)
   Genes: 1074467_._3_._peg_._94

11. O-phospho-L-homoserine phosphate-lyase (adding water;L-threonine-forming), EC 4.2.3.1, 4.2.99.2
   H2O + O-Phospho-L-homoserine -> Phosphate + L-Threonine  (cytosol)
   Genes: 1074467_._3_._peg_._93

12. L-threonine ammonia-lyase (2-oxobutanoate-forming), EC 4.3.1.19
   L-Threonine -> NH3 + 2-Oxobutyrate  (cytosol)
   Genes: 1074467_._3_._peg_._1721

13. rxn12191, EC 1.1.1.-, 1.1.1.1
   NADP + Choline <-> NADPH + H+ + Betaine aldehyde  (cytosol)
   Genes: 1074467_._3_._peg_._1111 or 1074467_._3_._peg_._1404 or 1074467_._3_._peg_._468

14. choline dehydrogenase, EC 1.1.1.1
   NAD + Choline <-> NADH + H+ + Betaine aldehyde  (cytosol)
   Genes: 1074467_._3_._peg_._1111 or 1074467_._3_._peg_._1404 or 1074467_._3_._peg_._468

15. L-cystathionine cysteine-lyase (deaminating; 2-oxobutanoate-forming), EC 4.4.1.1
   H2O + Cystathionine -> NH3 + L-Cysteine + 2-Oxobutyrate  (cytosol)
   Genes: 1074467_._3_._peg_._718

16. Trimethylaminoacetate:L-homosysteine S-methyltransferase, EC 2.1.1.5
   Homocysteine + BET -> L-Methionine + Dimethylglycine  (cytosol)

17. S-Adenosyl-L-methionine:glycine N-methyltransferase, EC 2.1.1.156, 2.1.1.162, 2.1.1.20
   S-Adenosyl-homocysteine + H+ + Sarcosine -> S-Adenosyl-L-methionine + Glycine  (cytosol)

18. 5,10-Methylenetetrahydrofolate:glycine hydroxymethyltransferase, EC 2.1.2.1
   H2O + Glycine + 5-10-Methylenetetrahydrofolate <-> L-Serine + Tetrahydrofolate  (cytosol)
   Genes: 1074467_._3_._peg_._1453

19. L-serine ammonia-lyase, EC 4.2.1.13, 4.3.1.17, 4.3.1.19
   L-Serine -> NH3 + Pyruvate  (cytosol)
   Genes: 1074467_._3_._peg_._1723 and 1074467_._3_._peg_._1724

20. L-serine hydro-lyase [adding 1-C-(indol-3-yl)glycerol 3-phosphate; L-tryptophan and glyceraldehyde-3-phosphate-forming], EC 4.2.1.20
   L-Serine + Indoleglycerol phosphate -> H2O + L-Tryptophan + Glyceraldehyde3-phosphate  (cytosol)
   Genes: 1074467_._3_._peg_._1918 and 1074467_._3_._peg_._1919

21. S-aminomethyldihydrolipoylprotein:(6S)-tetrahydrofolate aminomethyltransferase (ammonia-forming), EC 2.1.2.10
   Tetrahydrofolate + S-Aminomethyldihydrolipoylprotein -> NH3 + 5-10-Methylenetetrahydrofolate + Dihydrolipolprotein  (cytosol)
   Genes: 1074467_._3_._peg_._768

Subsystem: Glycine, serine and threonine metabolism